One subsystem of SRR9220552.asm1 (Gibbons-Lab/2021_microbiome_course_data), a genome-scale metabolic model of an organism or community that the file does not name: 12 reactions and 2 genes.
The model file names no subsystems; reactions are grouped by the subsystem or pathway that their identifiers have in BiGG, VMH, KEGG or MetaCyc, so a group may be only a fragment of its pathway.

- Betaine aldehyde + H2O + NADP+ => Glycine betaine + 2 H+ + NADPH in the cytosol. Betaine-aldehyde dehydrogenase (EC 1.2.1.8), no gene assigned.
- Glycine betaine + H2O + O2 => N,N-Dimethylglycine + Formaldehyde + Hydrogen peroxide in the cytosol. Glycine betaine demethylase, encoded by k141_14_156.
- N,N-Dimethylglycine + H2O + NAD+ <=> Formaldehyde + H+ + NADH + Sarcosine in the cytosol. Dimethylglycine dehydrogenase, no gene assigned.
- O2 + Sarcosine + 5,6,7,8-Tetrahydrofolate => Glycine + Hydrogen peroxide + 5,10-Methylenetetrahydrofolate in the cytosol. Sarcosine oxidase  tetrahydrofolate dependent, no gene assigned.
- Creatine cytosol + H2O => Sarcosine + Urea in the cytosol. Creatinase, no gene assigned.
- L-Carnitine + NAD+ => 3 dehydrocarnitine + H+ + NADH in the cytosol. Carnitine 3 dehydrogenase, no gene assigned.
- 3 dehydrocarnitine + Succinyl-CoA => 3 dehydrocarnitine coenzyme A + Succinate in the cytosol. 3 oxoacid CoA transferase  Succinyl CoA dehydrocarnitine, no gene assigned.
- CoA + 3 dehydrocarnitine coenzyme A <=> Acetyl-CoA + Glycine betaine coenzyme A in the cytosol. Glycine betaine CoA C acetyltransferase, no gene assigned.
- Glycine betaine coenzyme A + H2O => CoA + Glycine betaine + H+ in the cytosol. Glycine betaine CoA thioesterase, no gene assigned.
- Creatinine + H2O + H+ => N Methylhydantoin + Ammonium in the cytosol. Creatinine iminohydrolase, encoded by k141_33_537.
- ATP + 2 H2O + N Methylhydantoin => N Carbamoylsarcosine + ADP + 2 H+ + Phosphate in the cytosol. N methylhydantoinase  ATP hydrolysing, no gene assigned.
- N Carbamoylsarcosine + H2O + 2 H+ => CO2 + Ammonium + Sarcosine in the cytosol. N carbamoylsarcosine amidohydrolase, no gene assigned.

Subsystem: Alternate Carbon and Nitrogen source, Amines and Polyamines Metabolism